ecModel_batch (SysBioChalmers/EnzymeConstrained_humanModels): Leukotriene metabolism (part 2 of 6)
Organism: Homo sapiens
1018 reactions and 127 genes.

174. (No1) (HMR_1105No1)
   1.1431e-06 prot_Q9BTZ2 [extracellular] + pmet_HMR_1105 [peroxisome] -> 12-keto-LTB4 [peroxisome] + H+ [peroxisome] + NADPH [peroxisome]
   Genes: DHRS4

175. (arm) (arm_HMR_1122)
   12-keto-LTB4 + GSH -> pmet_HMR_1122  (peroxisome)
   Genes: MGST1 or GSTP1 or MGST2 or GSTT2 or GSTZ1 or GSTT2B or GSTM1 or GSTM3 or MGST3 or PTGES or GSTO1 or GSTM4 or GSTA4 or GSTK1 or GSTM2

176. (No1) (HMR_1122No1)
   2.0276e-07 prot_P10620 [extracellular] + pmet_HMR_1122 [peroxisome] -> 12-oxo-c-LTB3 [peroxisome]
   Genes: MGST1

177. (reversible) (arm) (arm_HMR_1122_REV)
   12-oxo-c-LTB3 -> pmet_HMR_1122_REV  (peroxisome)
   Genes: MGST1 or GSTP1 or MGST2 or GSTT2 or GSTZ1 or GSTT2B or GSTM1 or GSTM3 or MGST3 or PTGES or GSTO1 or GSTM4 or GSTA4 or GSTK1 or GSTM2

178. (reversible) (No1) (HMR_1122_REVNo1)
   2.8935e-08 prot_P10620 [extracellular] + pmet_HMR_1122_REV [peroxisome] -> 12-keto-LTB4 [peroxisome] + GSH [peroxisome]
   Genes: MGST1

179. (arm) (arm_HMR_1230)
   12-keto-LTB4 + H+ + NADH -> pmet_HMR_1230  (peroxisome)
   Genes: PTGR1 or HSD17B12

180. (No1) (HMR_1230No1)
   3.7037e-06 prot_Q14914 [extracellular] + pmet_HMR_1230 [peroxisome] -> 10,11-dihydro-12-oxo-LTB4 [peroxisome] + NAD+ [peroxisome]
   Genes: PTGR1

181. (arm) (arm_HMR_1233)
   10,11-dihydro-12-oxo-LTB4 + H+ + NADPH -> pmet_HMR_1233  (peroxisome)
   Genes: DHRS4 or CBR1 or CBR3

182. (No1) (HMR_1233No1)
   1.5518e-06 prot_Q9BTZ2 [extracellular] + pmet_HMR_1233 [peroxisome] -> 10,11-dihydro-LTB4 [peroxisome] + NADP+ [peroxisome]
   Genes: DHRS4

183. (reversible) (arm) (arm_HMR_1266_REV)
   10,11-dihydro-LTB4 + ATP + CoA -> pmet_HMR_1266_REV  (peroxisome)
   Genes: ACSL4 or ACSL3 or ACSL1 or ACSL5

184. (reversible) (No1) (HMR_1266_REVNo1)
   0.0095785 prot_O60488 [extracellular] + pmet_HMR_1266_REV [peroxisome] -> 10,11-dihydro-LTB4-CoA [peroxisome] + AMP [peroxisome] + PPi [peroxisome]
   Genes: ACSL4

185. (arm) (arm_HMR_1266)
   10,11-dihydro-LTB4-CoA + AMP + PPi -> pmet_HMR_1266  (peroxisome)
   Genes: ACSL4 or ACSL3 or ACSL1 or ACSL5

186. (No1) (HMR_1266No1)
   0.00023148 prot_O60488 [extracellular] + pmet_HMR_1266 [peroxisome] -> 10,11-dihydro-LTB4 [peroxisome] + ATP [peroxisome] + CoA [peroxisome]
   Genes: ACSL4

187. (No2) (HMR_1266No2)
   0.00023148 prot_O95573 [extracellular] + pmet_HMR_1266 [peroxisome] -> 10,11-dihydro-LTB4 [peroxisome] + ATP [peroxisome] + CoA [peroxisome]
   Genes: ACSL3

188. (No3) (HMR_1266No3)
   0.00023148 prot_P33121 [extracellular] + pmet_HMR_1266 [peroxisome] -> 10,11-dihydro-LTB4 [peroxisome] + ATP [peroxisome] + CoA [peroxisome]
   Genes: ACSL1

189. (No4) (HMR_1266No4)
   0.00023148 prot_Q9ULC5 [extracellular] + pmet_HMR_1266 [peroxisome] -> 10,11-dihydro-LTB4 [peroxisome] + ATP [peroxisome] + CoA [peroxisome]
   Genes: ACSL5

190. (arm) (arm_HMR_1271)
   10,11-dihydro-LTB4-CoA + O2 -> pmet_HMR_1271  (peroxisome)
   Genes: ACOX3 or ACOX1

191. (No1) (HMR_1271No1)
   12.8601 prot_O15254 [extracellular] + pmet_HMR_1271 [peroxisome] -> 5(S),12(R)-dihydroxy-eicosa-2,8-trans-6,14-cis-tetraenoyl-CoA [peroxisome] + H2O2 [peroxisome]
   Genes: ACOX3

192. (No1) (HMR_1273No1)
   5(S),12(R)-dihydroxy-eicosa-2,8-trans-6,14-cis-tetraenoyl-CoA [peroxisome] + H2O [peroxisome] + 1.5288e-07 prot_P40939 [extracellular] + 1.5288e-07 prot_Q08426 [extracellular] + 1.5288e-07 prot_O75521 [extracellular] + 1.5288e-07 prot_P42126 [extracellular] -> 3(S),5(S),12(R)-trihydroxy-eicosa-8-trans-6,14-cis-trienoyl-CoA [peroxisome]
   Genes: HADHA and EHHADH and ECI1 and ECI2

193. (No1) (HMR_1275No1)
   3(S),5(S),12(R)-trihydroxy-eicosa-8-trans-6,14-cis-trienoyl-CoA [peroxisome] + NAD+ [peroxisome] + 1.5288e-07 prot_Q08426 [extracellular] + 1.5288e-07 prot_P09110 [extracellular] + 1.5288e-07 prot_P51659 [extracellular] -> 3-oxo-5(S),12(R)-dihydroxy-eicosa-8-trans-6,14-cis-trienoyl-CoA [peroxisome] + H+ [peroxisome] + NADH [peroxisome]
   Genes: ACAA1 and EHHADH and HSD17B4

194. (No1) (HMR_1277No1)
   3-oxo-5(S),12(R)-dihydroxy-eicosa-8-trans-6,14-cis-trienoyl-CoA [peroxisome] + CoA [peroxisome] + 1.8769e-05 prot_P09110 [extracellular] + 1.8769e-05 prot_Q9ULV0 [extracellular] -> 3(S),10(R)-OH-octadeca-6-trans-4,12-cis-trienoyl-CoA [peroxisome] + acetyl-CoA [peroxisome]
   Genes: ACAA1 and MYO5B

195. (arm) (arm_HMR_1279)
   3(S),10(R)-OH-octadeca-6-trans-4,12-cis-trienoyl-CoA + H2O -> pmet_HMR_1279  (peroxisome)
   Genes: ACOT7 or ACOT2 or ACOT4

196. (No1) (HMR_1279No1)
   8.4175e-07 prot_O00154 [extracellular] + pmet_HMR_1279 [peroxisome] -> 3(S),10(R)-OH-octadeca-6-trans-4,12-cis-trienoate [peroxisome] + CoA [peroxisome] + H+ [peroxisome]
   Genes: ACOT7

197. (No2) (HMR_1279No2)
   8.4175e-07 prot_P49753 [extracellular] + pmet_HMR_1279 [peroxisome] -> 3(S),10(R)-OH-octadeca-6-trans-4,12-cis-trienoate [peroxisome] + CoA [peroxisome] + H+ [peroxisome]
   Genes: ACOT2

198. (No3) (HMR_1279No3)
   8.4175e-07 prot_Q8N9L9 [extracellular] + pmet_HMR_1279 [peroxisome] -> 3(S),10(R)-OH-octadeca-6-trans-4,12-cis-trienoate [peroxisome] + CoA [peroxisome] + H+ [peroxisome]
   Genes: ACOT4

199. (No2) (HMR_1271No2)
   12.8601 prot_Q15067 [extracellular] + pmet_HMR_1271 [peroxisome] -> 5(S),12(R)-dihydroxy-eicosa-2,8-trans-6,14-cis-tetraenoyl-CoA [peroxisome] + H2O2 [peroxisome]
   Genes: ACOX1

200. (reversible) (No2) (HMR_1266_REVNo2)
   0.0095785 prot_O95573 [extracellular] + pmet_HMR_1266_REV [peroxisome] -> 10,11-dihydro-LTB4-CoA [peroxisome] + AMP [peroxisome] + PPi [peroxisome]
   Genes: ACSL3

201. (reversible) (No3) (HMR_1266_REVNo3)
   0.0095785 prot_P33121 [extracellular] + pmet_HMR_1266_REV [peroxisome] -> 10,11-dihydro-LTB4-CoA [peroxisome] + AMP [peroxisome] + PPi [peroxisome]
   Genes: ACSL1

202. (reversible) (No4) (HMR_1266_REVNo4)
   0.0095785 prot_Q9ULC5 [extracellular] + pmet_HMR_1266_REV [peroxisome] -> 10,11-dihydro-LTB4-CoA [peroxisome] + AMP [peroxisome] + PPi [peroxisome]
   Genes: ACSL5

203. (No2) (HMR_1233No2)
   1.5518e-06 prot_P16152 [extracellular] + pmet_HMR_1233 [peroxisome] -> 10,11-dihydro-LTB4 [peroxisome] + NADP+ [peroxisome]
   Genes: CBR1

204. (No3) (HMR_1233No3)
   1.5518e-06 prot_O75828 [extracellular] + pmet_HMR_1233 [peroxisome] -> 10,11-dihydro-LTB4 [peroxisome] + NADP+ [peroxisome]
   Genes: CBR3

205. (reversible) (arm) (arm_HMR_1282_REV)
   10,11-dihydro-12-oxo-LTB4 + H+ + NADPH -> pmet_HMR_1282_REV  (peroxisome)
   Genes: DHRS4 or CBR1 or CBR3

206. (reversible) (No1) (HMR_1282_REVNo1)
   1.5518e-06 prot_Q9BTZ2 [extracellular] + pmet_HMR_1282_REV [peroxisome] -> 10,11-dihydro-12-epi-LTB4 [peroxisome] + NADP+ [peroxisome]
   Genes: DHRS4

207. (arm) (arm_HMR_1282)
   10,11-dihydro-12-epi-LTB4 + NADP+ -> pmet_HMR_1282  (peroxisome)
   Genes: DHRS4 or CBR1 or CBR3

208. (No1) (HMR_1282No1)
   1.1431e-06 prot_Q9BTZ2 [extracellular] + pmet_HMR_1282 [peroxisome] -> 10,11-dihydro-12-oxo-LTB4 [peroxisome] + H+ [peroxisome] + NADPH [peroxisome]
   Genes: DHRS4

209. (No2) (HMR_1282No2)
   1.1431e-06 prot_P16152 [extracellular] + pmet_HMR_1282 [peroxisome] -> 10,11-dihydro-12-oxo-LTB4 [peroxisome] + H+ [peroxisome] + NADPH [peroxisome]
   Genes: CBR1

210. (No3) (HMR_1282No3)
   1.1431e-06 prot_O75828 [extracellular] + pmet_HMR_1282 [peroxisome] -> 10,11-dihydro-12-oxo-LTB4 [peroxisome] + H+ [peroxisome] + NADPH [peroxisome]
   Genes: CBR3

211. (reversible) (No2) (HMR_1282_REVNo2)
   1.5518e-06 prot_P16152 [extracellular] + pmet_HMR_1282_REV [peroxisome] -> 10,11-dihydro-12-epi-LTB4 [peroxisome] + NADP+ [peroxisome]
   Genes: CBR1

212. (reversible) (No3) (HMR_1282_REVNo3)
   1.5518e-06 prot_O75828 [extracellular] + pmet_HMR_1282_REV [peroxisome] -> 10,11-dihydro-12-epi-LTB4 [peroxisome] + NADP+ [peroxisome]
   Genes: CBR3

213. (No2) (HMR_1230No2)
   4.7893e-05 prot_Q53GQ0 [extracellular] + pmet_HMR_1230 [peroxisome] -> 10,11-dihydro-12-oxo-LTB4 [peroxisome] + NAD+ [peroxisome]
   Genes: HSD17B12

214. (reversible) (No2) (HMR_1122_REVNo2)
   2.8935e-08 prot_P09211 [extracellular] + pmet_HMR_1122_REV [peroxisome] -> 12-keto-LTB4 [peroxisome] + GSH [peroxisome]
   Genes: GSTP1

215. (reversible) (No3) (HMR_1122_REVNo3)
   2.8935e-08 prot_Q99735 [extracellular] + pmet_HMR_1122_REV [peroxisome] -> 12-keto-LTB4 [peroxisome] + GSH [peroxisome]
   Genes: MGST2

216. (reversible) (No4) (HMR_1122_REVNo4)
   2.8935e-08 prot_O43708 [extracellular] + pmet_HMR_1122_REV [peroxisome] -> 12-keto-LTB4 [peroxisome] + GSH [peroxisome]
   Genes: GSTZ1

217. (reversible) (No5) (HMR_1122_REVNo5)
   2.8935e-08 prot_P0CG30 [extracellular] + pmet_HMR_1122_REV [peroxisome] -> 12-keto-LTB4 [peroxisome] + GSH [peroxisome]
   Genes: GSTT2B

218. (reversible) (No6) (HMR_1122_REVNo6)
   2.8935e-08 prot_P09488 [extracellular] + pmet_HMR_1122_REV [peroxisome] -> 12-keto-LTB4 [peroxisome] + GSH [peroxisome]
   Genes: GSTM1

219. (reversible) (No7) (HMR_1122_REVNo7)
   2.8935e-08 prot_P21266 [extracellular] + pmet_HMR_1122_REV [peroxisome] -> 12-keto-LTB4 [peroxisome] + GSH [peroxisome]
   Genes: GSTM3

220. (reversible) (No8) (HMR_1122_REVNo8)
   2.8935e-08 prot_O14880 [extracellular] + pmet_HMR_1122_REV [peroxisome] -> 12-keto-LTB4 [peroxisome] + GSH [peroxisome]
   Genes: MGST3

221. (reversible) (No9) (HMR_1122_REVNo9)
   3.7037e-06 prot_O14684 [extracellular] + pmet_HMR_1122_REV [peroxisome] -> 12-keto-LTB4 [peroxisome] + GSH [peroxisome]
   Genes: PTGES

222. (reversible) (No10) (HMR_1122_REVNo10)
   2.8935e-08 prot_P78417 [extracellular] + pmet_HMR_1122_REV [peroxisome] -> 12-keto-LTB4 [peroxisome] + GSH [peroxisome]
   Genes: GSTO1

223. (reversible) (No11) (HMR_1122_REVNo11)
   2.8935e-08 prot_Q03013 [extracellular] + pmet_HMR_1122_REV [peroxisome] -> 12-keto-LTB4 [peroxisome] + GSH [peroxisome]
   Genes: GSTM4

224. (reversible) (No12) (HMR_1122_REVNo12)
   2.8935e-08 prot_O15217 [extracellular] + pmet_HMR_1122_REV [peroxisome] -> 12-keto-LTB4 [peroxisome] + GSH [peroxisome]
   Genes: GSTA4

225. (reversible) (No13) (HMR_1122_REVNo13)
   2.8935e-08 prot_Q9Y2Q3 [extracellular] + pmet_HMR_1122_REV [peroxisome] -> 12-keto-LTB4 [peroxisome] + GSH [peroxisome]
   Genes: GSTK1

226. (reversible) (No14) (HMR_1122_REVNo14)
   2.8935e-08 prot_P28161 [extracellular] + pmet_HMR_1122_REV [peroxisome] -> 12-keto-LTB4 [peroxisome] + GSH [peroxisome]
   Genes: GSTM2

227. (reversible) (arm) (arm_HMR_1125_REV)
   12-oxo-c-LTB3 + H+ + NADPH -> pmet_HMR_1125_REV  (peroxisome)
   Genes: DHRS4 or CBR1 or CBR3

228. (reversible) (No1) (HMR_1125_REVNo1)
   1.5518e-06 prot_Q9BTZ2 [extracellular] + pmet_HMR_1125_REV [peroxisome] -> 10,11-dihydro-12R-hydroxy-LTC4 [peroxisome] + NADP+ [peroxisome]
   Genes: DHRS4

229. (arm) (arm_HMR_1125)
   10,11-dihydro-12R-hydroxy-LTC4 + NADP+ -> pmet_HMR_1125  (peroxisome)
   Genes: DHRS4 or CBR1 or CBR3

230. (No1) (HMR_1125No1)
   1.1431e-06 prot_Q9BTZ2 [extracellular] + pmet_HMR_1125 [peroxisome] -> 12-oxo-c-LTB3 [peroxisome] + H+ [peroxisome] + NADPH [peroxisome]
   Genes: DHRS4

231. (No2) (HMR_1125No2)
   1.1431e-06 prot_P16152 [extracellular] + pmet_HMR_1125 [peroxisome] -> 12-oxo-c-LTB3 [peroxisome] + H+ [peroxisome] + NADPH [peroxisome]
   Genes: CBR1

232. (No3) (HMR_1125No3)
   1.1431e-06 prot_O75828 [extracellular] + pmet_HMR_1125 [peroxisome] -> 12-oxo-c-LTB3 [peroxisome] + H+ [peroxisome] + NADPH [peroxisome]
   Genes: CBR3

233. (reversible) (No2) (HMR_1125_REVNo2)
   1.5518e-06 prot_P16152 [extracellular] + pmet_HMR_1125_REV [peroxisome] -> 10,11-dihydro-12R-hydroxy-LTC4 [peroxisome] + NADP+ [peroxisome]
   Genes: CBR1

234. (reversible) (No3) (HMR_1125_REVNo3)
   1.5518e-06 prot_O75828 [extracellular] + pmet_HMR_1125_REV [peroxisome] -> 10,11-dihydro-12R-hydroxy-LTC4 [peroxisome] + NADP+ [peroxisome]
   Genes: CBR3

235. (No2) (HMR_1122No2)
   2.0276e-07 prot_P09211 [extracellular] + pmet_HMR_1122 [peroxisome] -> 12-oxo-c-LTB3 [peroxisome]
   Genes: GSTP1

236. (No3) (HMR_1122No3)
   2.0276e-07 prot_Q99735 [extracellular] + pmet_HMR_1122 [peroxisome] -> 12-oxo-c-LTB3 [peroxisome]
   Genes: MGST2

237. (No4) (HMR_1122No4)
   2.0276e-07 prot_O43708 [extracellular] + pmet_HMR_1122 [peroxisome] -> 12-oxo-c-LTB3 [peroxisome]
   Genes: GSTZ1

238. (No5) (HMR_1122No5)
   2.0276e-07 prot_P0CG30 [extracellular] + pmet_HMR_1122 [peroxisome] -> 12-oxo-c-LTB3 [peroxisome]
   Genes: GSTT2B

239. (No6) (HMR_1122No6)
   2.0276e-07 prot_P09488 [extracellular] + pmet_HMR_1122 [peroxisome] -> 12-oxo-c-LTB3 [peroxisome]
   Genes: GSTM1

240. (No7) (HMR_1122No7)
   2.0276e-07 prot_P21266 [extracellular] + pmet_HMR_1122 [peroxisome] -> 12-oxo-c-LTB3 [peroxisome]
   Genes: GSTM3

241. (No8) (HMR_1122No8)
   2.0276e-07 prot_O14880 [extracellular] + pmet_HMR_1122 [peroxisome] -> 12-oxo-c-LTB3 [peroxisome]
   Genes: MGST3

242. (No9) (HMR_1122No9)
   3.7037e-06 prot_O14684 [extracellular] + pmet_HMR_1122 [peroxisome] -> 12-oxo-c-LTB3 [peroxisome]
   Genes: PTGES

243. (No10) (HMR_1122No10)
   2.0276e-07 prot_P78417 [extracellular] + pmet_HMR_1122 [peroxisome] -> 12-oxo-c-LTB3 [peroxisome]
   Genes: GSTO1

244. (No11) (HMR_1122No11)
   2.0276e-07 prot_Q03013 [extracellular] + pmet_HMR_1122 [peroxisome] -> 12-oxo-c-LTB3 [peroxisome]
   Genes: GSTM4

245. (No12) (HMR_1122No12)
   2.0276e-07 prot_O15217 [extracellular] + pmet_HMR_1122 [peroxisome] -> 12-oxo-c-LTB3 [peroxisome]
   Genes: GSTA4

246. (No13) (HMR_1122No13)
   2.0276e-07 prot_Q9Y2Q3 [extracellular] + pmet_HMR_1122 [peroxisome] -> 12-oxo-c-LTB3 [peroxisome]
   Genes: GSTK1

247. (No14) (HMR_1122No14)
   2.0276e-07 prot_P28161 [extracellular] + pmet_HMR_1122 [peroxisome] -> 12-oxo-c-LTB3 [peroxisome]
   Genes: GSTM2

248. (No2) (HMR_1105No2)
   1.1431e-06 prot_P16152 [extracellular] + pmet_HMR_1105 [peroxisome] -> 12-keto-LTB4 [peroxisome] + H+ [peroxisome] + NADPH [peroxisome]
   Genes: CBR1

249. (No3) (HMR_1105No3)
   1.1431e-06 prot_O75828 [extracellular] + pmet_HMR_1105 [peroxisome] -> 12-keto-LTB4 [peroxisome] + H+ [peroxisome] + NADPH [peroxisome]
   Genes: CBR3

250. (arm) (arm_HMR_1106)
   leukotriene B4 + NAD+ -> pmet_HMR_1106  (peroxisome)
   Genes: DHRS4 or CBR1 or CBR3

251. (No1) (HMR_1106No1)
   1.1292e-06 prot_Q9BTZ2 [extracellular] + pmet_HMR_1106 [peroxisome] -> 12-keto-LTB4 [peroxisome] + H+ [peroxisome] + NADH [peroxisome]
   Genes: DHRS4

252. (No2) (HMR_1106No2)
   1.1292e-06 prot_P16152 [extracellular] + pmet_HMR_1106 [peroxisome] -> 12-keto-LTB4 [peroxisome] + H+ [peroxisome] + NADH [peroxisome]
   Genes: CBR1

253. (No3) (HMR_1106No3)
   1.1292e-06 prot_O75828 [extracellular] + pmet_HMR_1106 [peroxisome] -> 12-keto-LTB4 [peroxisome] + H+ [peroxisome] + NADH [peroxisome]
   Genes: CBR3

254. (No1) (HMR_1236No1)
   20-OH-10,11-dihydro-LTB4 [cytosol] + H+ [cytosol] + NADPH [cytosol] + O2 [cytosol] + 0.0006065 prot_Q9HBI6 [extracellular] -> 10,11-dihydro-20-dihydroxy-LTB4 [cytosol] + H2O [cytosol] + NADP+ [cytosol]
   Genes: CYP4F11

255. (No1) (HMR_1238No1)
   10,11-dihydro-20-dihydroxy-LTB4 [cytosol] + H+ [cytosol] + NADPH [cytosol] + O2 [cytosol] + 0.0006065 prot_Q9HBI6 [extracellular] -> 10,11-dihydro-20-trihydroxy-LTB4 [cytosol] + H2O [cytosol] + NADP+ [cytosol]
   Genes: CYP4F11

256. HMR_1241
   10,11-dihydro-20-trihydroxy-LTB4 -> 20-COOH-10,11-dihydro-LTB4 + H+ + H2O  (cytosol)

257. (reversible) (HMR_1241_REV)
   20-COOH-10,11-dihydro-LTB4 + H+ + H2O -> 10,11-dihydro-20-trihydroxy-LTB4  (cytosol)

258. (arm) (arm_HMR_1244)
   20-COOH-10,11-dihydro-LTB4 + NADP+ -> pmet_HMR_1244  (cytosol)
   Genes: DHRS4 or CBR1 or CBR3

259. (No1) (HMR_1244No1)
   1.1431e-06 prot_Q9BTZ2 [extracellular] + pmet_HMR_1244 [cytosol] -> 20-COOH-LTB4 [cytosol] + H+ [cytosol] + NADPH [cytosol]
   Genes: DHRS4

260. (arm) (arm_HMR_1132)
   20-COOH-LTB4 + 2 H+ + NADH -> pmet_HMR_1132  (cytosol)
   Genes: ALDH3A2 or ALDH2 or ALDH1B1 or ALDH9A1 or ALDH7A1

261. (No1) (HMR_1132No1)
   1.1574e-06 prot_P51648 [extracellular] + pmet_HMR_1132 [cytosol] -> 20-oxo-LTB4 [cytosol] + H2O [cytosol] + NAD+ [cytosol]
   Genes: ALDH3A2

262. (reversible) (No1) (HMR_1129_REVNo1)
   20-oxo-LTB4 [cytosol] + H+ [cytosol] + NADH [cytosol] + 5.4466e-07 prot_P11766 [extracellular] -> 20-OH-LTB4 [cytosol] + NAD+ [cytosol]
   Genes: ADH5

263. (No1) (HMR_1129No1)
   20-OH-LTB4 [cytosol] + NAD+ [cytosol] + 1.5288e-07 prot_P11766 [extracellular] -> 20-oxo-LTB4 [cytosol] + H+ [cytosol] + NADH [cytosol]
   Genes: ADH5

264. (reversible) (arm) (arm_HMR_1132_REV)
   20-oxo-LTB4 + H2O + NAD+ -> pmet_HMR_1132_REV  (cytosol)
   Genes: ALDH3A2 or ALDH2 or ALDH1B1 or ALDH9A1 or ALDH7A1

265. (reversible) (No1) (HMR_1132_REVNo1)
   7.9365e-05 prot_P51648 [extracellular] + pmet_HMR_1132_REV [cytosol] -> 20-COOH-LTB4 [cytosol] + 2 H+ [cytosol] + NADH [cytosol]
   Genes: ALDH3A2

266. (arm) (arm_HMR_1248)
   20-COOH-LTB4 + ATP + CoA -> pmet_HMR_1248  (cytosol)
   Genes: ACSL4 or ACSL3 or ACSL1 or ACSL5

267. (No1) (HMR_1248No1)
   0.0095785 prot_O60488 [extracellular] + pmet_HMR_1248 [cytosol] -> 20-CoA-20-oxo-LTB4 [cytosol] + AMP [cytosol] + PPi [cytosol]
   Genes: ACSL4

268. (reversible) (arm) (arm_HMR_1248_REV)
   20-CoA-20-oxo-LTB4 + AMP + PPi -> pmet_HMR_1248_REV  (cytosol)
   Genes: ACSL4 or ACSL3 or ACSL1 or ACSL5

269. (reversible) (No1) (HMR_1248_REVNo1)
   0.00023148 prot_O60488 [extracellular] + pmet_HMR_1248_REV [cytosol] -> 20-COOH-LTB4 [cytosol] + ATP [cytosol] + CoA [cytosol]
   Genes: ACSL4

270. (reversible) (No2) (HMR_1248_REVNo2)
   0.00023148 prot_O95573 [extracellular] + pmet_HMR_1248_REV [cytosol] -> 20-COOH-LTB4 [cytosol] + ATP [cytosol] + CoA [cytosol]
   Genes: ACSL3

271. (reversible) (No3) (HMR_1248_REVNo3)
   0.00023148 prot_P33121 [extracellular] + pmet_HMR_1248_REV [cytosol] -> 20-COOH-LTB4 [cytosol] + ATP [cytosol] + CoA [cytosol]
   Genes: ACSL1

272. (reversible) (No4) (HMR_1248_REVNo4)
   0.00023148 prot_Q9ULC5 [extracellular] + pmet_HMR_1248_REV [cytosol] -> 20-COOH-LTB4 [cytosol] + ATP [cytosol] + CoA [cytosol]
   Genes: ACSL5

273. (No2) (HMR_1248No2)
   0.0095785 prot_O95573 [extracellular] + pmet_HMR_1248 [cytosol] -> 20-CoA-20-oxo-LTB4 [cytosol] + AMP [cytosol] + PPi [cytosol]
   Genes: ACSL3

274. (No3) (HMR_1248No3)
   0.0095785 prot_P33121 [extracellular] + pmet_HMR_1248 [cytosol] -> 20-CoA-20-oxo-LTB4 [cytosol] + AMP [cytosol] + PPi [cytosol]
   Genes: ACSL1

275. (No4) (HMR_1248No4)
   0.0095785 prot_Q9ULC5 [extracellular] + pmet_HMR_1248 [cytosol] -> 20-CoA-20-oxo-LTB4 [cytosol] + AMP [cytosol] + PPi [cytosol]
   Genes: ACSL5

276. (reversible) (No2) (HMR_1132_REVNo2)
   7.9365e-05 prot_P05091 [extracellular] + pmet_HMR_1132_REV [cytosol] -> 20-COOH-LTB4 [cytosol] + 2 H+ [cytosol] + NADH [cytosol]
   Genes: ALDH2

277. (reversible) (No3) (HMR_1132_REVNo3)
   7.9365e-05 prot_P30837 [extracellular] + pmet_HMR_1132_REV [cytosol] -> 20-COOH-LTB4 [cytosol] + 2 H+ [cytosol] + NADH [cytosol]
   Genes: ALDH1B1

278. (reversible) (No4) (HMR_1132_REVNo4)
   7.9365e-05 prot_P49189 [extracellular] + pmet_HMR_1132_REV [cytosol] -> 20-COOH-LTB4 [cytosol] + 2 H+ [cytosol] + NADH [cytosol]
   Genes: ALDH9A1

279. (reversible) (No5) (HMR_1132_REVNo5)
   7.9365e-05 prot_P49419 [extracellular] + pmet_HMR_1132_REV [cytosol] -> 20-COOH-LTB4 [cytosol] + 2 H+ [cytosol] + NADH [cytosol]
   Genes: ALDH7A1

280. (No2) (HMR_1132No2)
   1.1574e-06 prot_P05091 [extracellular] + pmet_HMR_1132 [cytosol] -> 20-oxo-LTB4 [cytosol] + H2O [cytosol] + NAD+ [cytosol]
   Genes: ALDH2

281. (No3) (HMR_1132No3)
   1.1574e-06 prot_P30837 [extracellular] + pmet_HMR_1132 [cytosol] -> 20-oxo-LTB4 [cytosol] + H2O [cytosol] + NAD+ [cytosol]
   Genes: ALDH1B1

282. (No4) (HMR_1132No4)
   1.1574e-06 prot_P49189 [extracellular] + pmet_HMR_1132 [cytosol] -> 20-oxo-LTB4 [cytosol] + H2O [cytosol] + NAD+ [cytosol]
   Genes: ALDH9A1

283. (No5) (HMR_1132No5)
   1.1574e-06 prot_P49419 [extracellular] + pmet_HMR_1132 [cytosol] -> 20-oxo-LTB4 [cytosol] + H2O [cytosol] + NAD+ [cytosol]
   Genes: ALDH7A1

284. (No2) (HMR_1244No2)
   1.1431e-06 prot_P16152 [extracellular] + pmet_HMR_1244 [cytosol] -> 20-COOH-LTB4 [cytosol] + H+ [cytosol] + NADPH [cytosol]
   Genes: CBR1

285. (No3) (HMR_1244No3)
   1.1431e-06 prot_O75828 [extracellular] + pmet_HMR_1244 [cytosol] -> 20-COOH-LTB4 [cytosol] + H+ [cytosol] + NADPH [cytosol]
   Genes: CBR3

286. (arm) (arm_HMR_1245)
   20-COOH-10,11-dihydro-LTB4 + NADP+ -> pmet_HMR_1245  (mitochondria)
   Genes: DHRS4 or CBR1 or CBR3

287. (No1) (HMR_1245No1)
   1.1431e-06 prot_Q9BTZ2 [extracellular] + pmet_HMR_1245 [mitochondria] -> 20-COOH-LTB4 [mitochondria] + H+ [mitochondria] + NADPH [mitochondria]
   Genes: DHRS4

288. (arm) (arm_HMR_1133)
   20-COOH-LTB4 + 2 H+ + NADH -> pmet_HMR_1133  (mitochondria)
   Genes: ALDH3A2 or ALDH2 or ALDH1B1 or ALDH9A1 or ALDH7A1

289. (No1) (HMR_1133No1)
   1.1574e-06 prot_P51648 [extracellular] + pmet_HMR_1133 [mitochondria] -> 20-oxo-LTB4 [mitochondria] + H2O [mitochondria] + NAD+ [mitochondria]
   Genes: ALDH3A2

290. (reversible) (No1) (HMR_1130_REVNo1)
   20-oxo-LTB4 [mitochondria] + H+ [mitochondria] + NADH [mitochondria] + 5.4466e-07 prot_P11766 [extracellular] -> 20-OH-LTB4 [mitochondria] + NAD+ [mitochondria]
   Genes: ADH5

291. (No1) (HMR_1130No1)
   20-OH-LTB4 [mitochondria] + NAD+ [mitochondria] + 1.5288e-07 prot_P11766 [extracellular] -> 20-oxo-LTB4 [mitochondria] + H+ [mitochondria] + NADH [mitochondria]
   Genes: ADH5

292. (reversible) (arm) (arm_HMR_1133_REV)
   20-oxo-LTB4 + H2O + NAD+ -> pmet_HMR_1133_REV  (mitochondria)
   Genes: ALDH3A2 or ALDH2 or ALDH1B1 or ALDH9A1 or ALDH7A1

293. (reversible) (No1) (HMR_1133_REVNo1)
   7.9365e-05 prot_P51648 [extracellular] + pmet_HMR_1133_REV [mitochondria] -> 20-COOH-LTB4 [mitochondria] + 2 H+ [mitochondria] + NADH [mitochondria]
   Genes: ALDH3A2

294. (arm) (arm_HMR_1249)
   20-COOH-LTB4 + ATP + CoA -> pmet_HMR_1249  (mitochondria)
   Genes: ACSL4 or ACSL3 or ACSL1 or ACSL5

295. (No1) (HMR_1249No1)
   0.0095785 prot_O60488 [extracellular] + pmet_HMR_1249 [mitochondria] -> 20-CoA-20-oxo-LTB4 [mitochondria] + AMP [mitochondria] + PPi [mitochondria]
   Genes: ACSL4

296. (arm) (arm_HMR_1253)
   20-CoA-20-oxo-LTB4 + O2 -> pmet_HMR_1253  (mitochondria)
   Genes: ACOX3 or ACOX1

297. (No1) (HMR_1253No1)
   12.8601 prot_O15254 [extracellular] + pmet_HMR_1253 [mitochondria] -> (18E)-20-oxo-20-CoA-LTB4 [mitochondria] + H2O2 [mitochondria]
   Genes: ACOX3

298. (No1) (HMR_1255No1)
   (18E)-20-oxo-20-CoA-LTB4 [mitochondria] + H2O [mitochondria] + 4.9017e-08 prot_P30084 [extracellular] + 4.9017e-08 prot_P40939 [extracellular] + 4.9017e-08 prot_Q08426 [extracellular] -> 20-CoA-20-oxo-18r-hydroxy-LTB4 [mitochondria]
   Genes: HADHA and EHHADH and ECHS1

299. (No1) (HMR_1257No1)
   20-CoA-20-oxo-18r-hydroxy-LTB4 [mitochondria] + NAD+ [mitochondria] + 1.5288e-07 prot_P40939 [extracellular] + 1.5288e-07 prot_Q16836 [extracellular] + 1.5288e-07 prot_Q99714 [extracellular] -> 18,20-dioxo-20-CoA-LTB4 [mitochondria] + H+ [mitochondria] + NADH [mitochondria]
   Genes: HSD17B10 and HADHA and HADH

300. (No1) (HMR_1259No1)
   18,20-dioxo-20-CoA-LTB4 [mitochondria] + CoA [mitochondria] + 1.8769e-05 prot_P40939 [extracellular] + 1.8769e-05 prot_P42765 [extracellular] + 1.8769e-05 prot_P55084 [extracellular] -> 18-CoA-18-oxo-dinor-LTB4 [mitochondria] + acetyl-CoA [mitochondria]
   Genes: HADHA and HADHB and ACAA2

301. (arm) (arm_HMR_1261)
   18-CoA-18-oxo-dinor-LTB4 + H2O -> pmet_HMR_1261  (mitochondria)
   Genes: ACOT7 or ACOT2 or ACOT4

302. (No1) (HMR_1261No1)
   8.4175e-07 prot_O00154 [extracellular] + pmet_HMR_1261 [mitochondria] -> CoA [mitochondria] + H+ [mitochondria] + omega-carboxy-trinor-LTB4 [mitochondria]
   Genes: ACOT7

303. (No2) (HMR_1261No2)
   8.4175e-07 prot_P49753 [extracellular] + pmet_HMR_1261 [mitochondria] -> CoA [mitochondria] + H+ [mitochondria] + omega-carboxy-trinor-LTB4 [mitochondria]
   Genes: ACOT2

304. (No3) (HMR_1261No3)
   8.4175e-07 prot_Q8N9L9 [extracellular] + pmet_HMR_1261 [mitochondria] -> CoA [mitochondria] + H+ [mitochondria] + omega-carboxy-trinor-LTB4 [mitochondria]
   Genes: ACOT4

305. (No2) (HMR_1253No2)
   12.8601 prot_Q15067 [extracellular] + pmet_HMR_1253 [mitochondria] -> (18E)-20-oxo-20-CoA-LTB4 [mitochondria] + H2O2 [mitochondria]
   Genes: ACOX1

306. (reversible) (arm) (arm_HMR_1249_REV)
   20-CoA-20-oxo-LTB4 + AMP + PPi -> pmet_HMR_1249_REV  (mitochondria)
   Genes: ACSL4 or ACSL3 or ACSL1 or ACSL5

307. (reversible) (No1) (HMR_1249_REVNo1)
   0.00023148 prot_O60488 [extracellular] + pmet_HMR_1249_REV [mitochondria] -> 20-COOH-LTB4 [mitochondria] + ATP [mitochondria] + CoA [mitochondria]
   Genes: ACSL4

308. (reversible) (No2) (HMR_1249_REVNo2)
   0.00023148 prot_O95573 [extracellular] + pmet_HMR_1249_REV [mitochondria] -> 20-COOH-LTB4 [mitochondria] + ATP [mitochondria] + CoA [mitochondria]
   Genes: ACSL3

309. (reversible) (No3) (HMR_1249_REVNo3)
   0.00023148 prot_P33121 [extracellular] + pmet_HMR_1249_REV [mitochondria] -> 20-COOH-LTB4 [mitochondria] + ATP [mitochondria] + CoA [mitochondria]
   Genes: ACSL1

310. (reversible) (No4) (HMR_1249_REVNo4)
   0.00023148 prot_Q9ULC5 [extracellular] + pmet_HMR_1249_REV [mitochondria] -> 20-COOH-LTB4 [mitochondria] + ATP [mitochondria] + CoA [mitochondria]
   Genes: ACSL5

311. (No2) (HMR_1249No2)
   0.0095785 prot_O95573 [extracellular] + pmet_HMR_1249 [mitochondria] -> 20-CoA-20-oxo-LTB4 [mitochondria] + AMP [mitochondria] + PPi [mitochondria]
   Genes: ACSL3

312. (No3) (HMR_1249No3)
   0.0095785 prot_P33121 [extracellular] + pmet_HMR_1249 [mitochondria] -> 20-CoA-20-oxo-LTB4 [mitochondria] + AMP [mitochondria] + PPi [mitochondria]
   Genes: ACSL1

313. (No4) (HMR_1249No4)
   0.0095785 prot_Q9ULC5 [extracellular] + pmet_HMR_1249 [mitochondria] -> 20-CoA-20-oxo-LTB4 [mitochondria] + AMP [mitochondria] + PPi [mitochondria]
   Genes: ACSL5

314. (reversible) (No2) (HMR_1133_REVNo2)
   7.9365e-05 prot_P05091 [extracellular] + pmet_HMR_1133_REV [mitochondria] -> 20-COOH-LTB4 [mitochondria] + 2 H+ [mitochondria] + NADH [mitochondria]
   Genes: ALDH2

315. (reversible) (No3) (HMR_1133_REVNo3)
   7.9365e-05 prot_P30837 [extracellular] + pmet_HMR_1133_REV [mitochondria] -> 20-COOH-LTB4 [mitochondria] + 2 H+ [mitochondria] + NADH [mitochondria]
   Genes: ALDH1B1

316. (reversible) (No4) (HMR_1133_REVNo4)
   7.9365e-05 prot_P49189 [extracellular] + pmet_HMR_1133_REV [mitochondria] -> 20-COOH-LTB4 [mitochondria] + 2 H+ [mitochondria] + NADH [mitochondria]
   Genes: ALDH9A1

317. (reversible) (No5) (HMR_1133_REVNo5)
   7.9365e-05 prot_P49419 [extracellular] + pmet_HMR_1133_REV [mitochondria] -> 20-COOH-LTB4 [mitochondria] + 2 H+ [mitochondria] + NADH [mitochondria]
   Genes: ALDH7A1

318. (No2) (HMR_1133No2)
   1.1574e-06 prot_P05091 [extracellular] + pmet_HMR_1133 [mitochondria] -> 20-oxo-LTB4 [mitochondria] + H2O [mitochondria] + NAD+ [mitochondria]
   Genes: ALDH2

319. (No3) (HMR_1133No3)
   1.1574e-06 prot_P30837 [extracellular] + pmet_HMR_1133 [mitochondria] -> 20-oxo-LTB4 [mitochondria] + H2O [mitochondria] + NAD+ [mitochondria]
   Genes: ALDH1B1

320. (No4) (HMR_1133No4)
   1.1574e-06 prot_P49189 [extracellular] + pmet_HMR_1133 [mitochondria] -> 20-oxo-LTB4 [mitochondria] + H2O [mitochondria] + NAD+ [mitochondria]
   Genes: ALDH9A1

321. (No5) (HMR_1133No5)
   1.1574e-06 prot_P49419 [extracellular] + pmet_HMR_1133 [mitochondria] -> 20-oxo-LTB4 [mitochondria] + H2O [mitochondria] + NAD+ [mitochondria]
   Genes: ALDH7A1

322. (No2) (HMR_1245No2)
   1.1431e-06 prot_P16152 [extracellular] + pmet_HMR_1245 [mitochondria] -> 20-COOH-LTB4 [mitochondria] + H+ [mitochondria] + NADPH [mitochondria]
   Genes: CBR1

323. (No3) (HMR_1245No3)
   1.1431e-06 prot_O75828 [extracellular] + pmet_HMR_1245 [mitochondria] -> 20-COOH-LTB4 [mitochondria] + H+ [mitochondria] + NADPH [mitochondria]
   Genes: CBR3

324. (arm) (arm_HMR_1246)
   20-COOH-10,11-dihydro-LTB4 + NADP+ -> pmet_HMR_1246  (peroxisome)
   Genes: DHRS4 or CBR1 or CBR3

325. (No1) (HMR_1246No1)
   1.1431e-06 prot_Q9BTZ2 [extracellular] + pmet_HMR_1246 [peroxisome] -> 20-COOH-LTB4 [peroxisome] + H+ [peroxisome] + NADPH [peroxisome]
   Genes: DHRS4

326. (arm) (arm_HMR_1251)
   20-COOH-LTB4 + ATP + CoA -> pmet_HMR_1251  (peroxisome)
   Genes: ACSL4 or ACSL3 or ACSL1 or ACSL5

327. (No1) (HMR_1251No1)
   0.0095785 prot_O60488 [extracellular] + pmet_HMR_1251 [peroxisome] -> 20-CoA-20-oxo-LTB4 [peroxisome] + AMP [peroxisome] + PPi [peroxisome]
   Genes: ACSL4

328. (arm) (arm_HMR_1254)
   20-CoA-20-oxo-LTB4 + O2 -> pmet_HMR_1254  (peroxisome)
   Genes: ACOX3 or ACOX1

329. (No1) (HMR_1254No1)
   12.8601 prot_O15254 [extracellular] + pmet_HMR_1254 [peroxisome] -> (18E)-20-oxo-20-CoA-LTB4 [peroxisome] + H2O2 [peroxisome]
   Genes: ACOX3

330. (No1) (HMR_1256No1)
   (18E)-20-oxo-20-CoA-LTB4 [peroxisome] + H2O [peroxisome] + 1.5288e-07 prot_P40939 [extracellular] + 1.5288e-07 prot_Q08426 [extracellular] + 1.5288e-07 prot_O75521 [extracellular] + 1.5288e-07 prot_P42126 [extracellular] -> 20-CoA-20-oxo-18r-hydroxy-LTB4 [peroxisome]
   Genes: HADHA and EHHADH and ECI1 and ECI2

331. (No1) (HMR_1258No1)
   20-CoA-20-oxo-18r-hydroxy-LTB4 [peroxisome] + NAD+ [peroxisome] + 1.5288e-07 prot_Q08426 [extracellular] + 1.5288e-07 prot_P09110 [extracellular] + 1.5288e-07 prot_P51659 [extracellular] -> 18,20-dioxo-20-CoA-LTB4 [peroxisome] + H+ [peroxisome] + NADH [peroxisome]
   Genes: ACAA1 and EHHADH and HSD17B4

332. (No1) (HMR_1260No1)
   18,20-dioxo-20-CoA-LTB4 [peroxisome] + CoA [peroxisome] + 1.8769e-05 prot_P09110 [extracellular] + 1.8769e-05 prot_Q9ULV0 [extracellular] -> 18-CoA-18-oxo-dinor-LTB4 [peroxisome] + acetyl-CoA [peroxisome]
   Genes: ACAA1 and MYO5B

333. (arm) (arm_HMR_1262)
   18-CoA-18-oxo-dinor-LTB4 + H2O -> pmet_HMR_1262  (peroxisome)
   Genes: ACOT7 or ACOT2 or ACOT4

334. (No1) (HMR_1262No1)
   8.4175e-07 prot_O00154 [extracellular] + pmet_HMR_1262 [peroxisome] -> CoA [peroxisome] + H+ [peroxisome] + omega-carboxy-trinor-LTB4 [peroxisome]
   Genes: ACOT7

335. (No2) (HMR_1262No2)
   8.4175e-07 prot_P49753 [extracellular] + pmet_HMR_1262 [peroxisome] -> CoA [peroxisome] + H+ [peroxisome] + omega-carboxy-trinor-LTB4 [peroxisome]
   Genes: ACOT2

336. (No3) (HMR_1262No3)
   8.4175e-07 prot_Q8N9L9 [extracellular] + pmet_HMR_1262 [peroxisome] -> CoA [peroxisome] + H+ [peroxisome] + omega-carboxy-trinor-LTB4 [peroxisome]
   Genes: ACOT4

337. (No2) (HMR_1254No2)
   12.8601 prot_Q15067 [extracellular] + pmet_HMR_1254 [peroxisome] -> (18E)-20-oxo-20-CoA-LTB4 [peroxisome] + H2O2 [peroxisome]
   Genes: ACOX1

338. (reversible) (arm) (arm_HMR_1251_REV)
   20-CoA-20-oxo-LTB4 + AMP + PPi -> pmet_HMR_1251_REV  (peroxisome)
   Genes: ACSL4 or ACSL3 or ACSL1 or ACSL5

339. (reversible) (No1) (HMR_1251_REVNo1)
   0.00023148 prot_O60488 [extracellular] + pmet_HMR_1251_REV [peroxisome] -> 20-COOH-LTB4 [peroxisome] + ATP [peroxisome] + CoA [peroxisome]
   Genes: ACSL4

340. (reversible) (No2) (HMR_1251_REVNo2)
   0.00023148 prot_O95573 [extracellular] + pmet_HMR_1251_REV [peroxisome] -> 20-COOH-LTB4 [peroxisome] + ATP [peroxisome] + CoA [peroxisome]
   Genes: ACSL3

341. (reversible) (No3) (HMR_1251_REVNo3)
   0.00023148 prot_P33121 [extracellular] + pmet_HMR_1251_REV [peroxisome] -> 20-COOH-LTB4 [peroxisome] + ATP [peroxisome] + CoA [peroxisome]
   Genes: ACSL1

342. (reversible) (No4) (HMR_1251_REVNo4)
   0.00023148 prot_Q9ULC5 [extracellular] + pmet_HMR_1251_REV [peroxisome] -> 20-COOH-LTB4 [peroxisome] + ATP [peroxisome] + CoA [peroxisome]
   Genes: ACSL5

343. (No2) (HMR_1251No2)
   0.0095785 prot_O95573 [extracellular] + pmet_HMR_1251 [peroxisome] -> 20-CoA-20-oxo-LTB4 [peroxisome] + AMP [peroxisome] + PPi [peroxisome]
   Genes: ACSL3

344. (No3) (HMR_1251No3)
   0.0095785 prot_P33121 [extracellular] + pmet_HMR_1251 [peroxisome] -> 20-CoA-20-oxo-LTB4 [peroxisome] + AMP [peroxisome] + PPi [peroxisome]
   Genes: ACSL1

345. (No4) (HMR_1251No4)
   0.0095785 prot_Q9ULC5 [extracellular] + pmet_HMR_1251 [peroxisome] -> 20-CoA-20-oxo-LTB4 [peroxisome] + AMP [peroxisome] + PPi [peroxisome]
   Genes: ACSL5

346. (No2) (HMR_1246No2)
   1.1431e-06 prot_P16152 [extracellular] + pmet_HMR_1246 [peroxisome] -> 20-COOH-LTB4 [peroxisome] + H+ [peroxisome] + NADPH [peroxisome]
   Genes: CBR1

347. (No3) (HMR_1246No3)
   1.1431e-06 prot_O75828 [extracellular] + pmet_HMR_1246 [peroxisome] -> 20-COOH-LTB4 [peroxisome] + H+ [peroxisome] + NADPH [peroxisome]
   Genes: CBR3

348. (arm) (arm_HMR_4796)
   H2O + leukotriene C4 -> pmet_HMR_4796  (cytosol)
   Genes: GGT5 or GGT1 or GGT7 or GGTLC3

349. (No1) (HMR_4796No1)
   2.4155e-07 prot_P36269 [extracellular] + pmet_HMR_4796 [cytosol] -> glutamate [cytosol] + LTD4 [cytosol]
   Genes: GGT5

350. (No2) (HMR_4796No2)
   2.4155e-07 prot_P19440 [extracellular] + pmet_HMR_4796 [cytosol] -> glutamate [cytosol] + LTD4 [cytosol]
   Genes: GGT1